Model Exported from COBRA Toolbox (emilpaulitz/PCM): MetaCyc:palmitate biosynthesis III
Organism: Arabidopsis thaliana
4 reactions and 1 gene.

1. long chain fatty acyl-CoA synthetase, EC 6.2.1.3
   Adenosine 5-triphosphate [chloroplast] + CoA [chloroplast] + [FA0101] FA 16:0 [outerChloroplastEnvelopeMembrane] → Diphosphate, Pyrophosphate [chloroplast] + Adenosine 5-monophosphate [chloroplast] + [FA0705] CoA 16:0 [Palmitoyl-CoA] [outerChloroplastEnvelopeMembrane]
   Genes: LOC120014866
   Rhea 30751, 30752; KEGG R01280; MetaNetX MNXR191008

2. long chain fatty acyl-CoA synthetase, EC 6.2.1.3
   Adenosine 5-triphosphate [chloroplast] + CoA [chloroplast] + [FA0101] FA 16:1(7Z) [chloroplastMembrane] → Diphosphate, Pyrophosphate [chloroplast] + Adenosine 5-monophosphate [chloroplast] + [FA0705] CoA 16:1(7Z) [cis-hexadec-7-enoyl-CoA] [chloroplastMembrane]
   Genes: LOC120014866
   Rhea 30751, 30752; KEGG R01280; MetaNetX MNXR191008

3. long chain fatty acyl-CoA synthetase, EC 6.2.1.3
   Adenosine 5-triphosphate [chloroplast] + CoA [chloroplast] + [FA0101] FA 16:2(7Z,10Z) [chloroplastMembrane] → Diphosphate, Pyrophosphate [chloroplast] + Adenosine 5-monophosphate [chloroplast] + [FA0705] CoA 16:2(7Z,10Z) [(7Z,10Z)-Hexadecadienoyl-CoA] [chloroplastMembrane]
   Genes: LOC120014866
   Rhea 30751, 30752; KEGG R01280; MetaNetX MNXR191008

4. long chain fatty acyl-CoA synthetase, EC 6.2.1.3
   Adenosine 5-triphosphate [chloroplast] + CoA [chloroplast] + [FA0101] FA 16:3(7Z,10Z,13Z) [chloroplastMembrane] → Diphosphate, Pyrophosphate [chloroplast] + Adenosine 5-monophosphate [chloroplast] + [FA0705] CoA 16:3(7Z,10Z,13Z) [(7Z,10Z,13Z)-Hexadecatrienoyl-CoA] [chloroplastMembrane]
   Genes: LOC120014866
   Rhea 30751, 30752; KEGG R01280; MetaNetX MNXR191008